# Fatty acid metabolism - Leptospira borgpetersenii L550
KEGG pathway lbl01212
Organism: Leptospira borgpetersenii L550 (Prokaryotes > Bacteria > Spirochaetota > Leptospira)
Genes are placed on KEGG's reference pathway by orthology. The organism may not use every step.
Class: Pathway map

beta-Oxidation (module M00087, partly present)
1. Palmitoyl-CoA => trans-Hexadec-2-enoyl-CoA. Palmitoyl-CoA + FAD <=> trans-Hexadec-2-enoyl-CoA + FADH2 (R01279, EC 1.3.8.7). Catalysed by acyl-CoA dehydrogenase: LBL_0211, caiA-4 (LBL_0645), caiA-2 (LBL_1801), LBL_2512.
2. trans-Hexadec-2-enoyl-CoA <=> (S)-3-Hydroxyhexadecanoyl-CoA. Reaction R04738. No gene is listed for this step.
3. (S)-3-Hydroxyhexadecanoyl-CoA <=> 3-Oxopalmitoyl-CoA. Reaction R04737. No gene is listed for this step.
4. 3-Oxopalmitoyl-CoA <=> Tetradecanoyl-CoA + Acetyl-CoA. Tetradecanoyl-CoA + Acetyl-CoA <=> CoA + 3-Oxopalmitoyl-CoA (R03991, EC 2.3.1.16). Catalysed by acetyl-CoA acyltransferase: paaJ-3 (LBL_2014).
5. Tetradecanoyl-CoA => trans-Tetradec-2-enoyl-CoA. Tetradecanoyl-CoA + FAD <=> trans-Tetradec-2-enoyl-CoA + FADH2 (R03990, EC 1.3.8.7). Catalysed by acyl-CoA dehydrogenase: LBL_0211, caiA-4, caiA-2, LBL_2512.
6. trans-Tetradec-2-enoyl-CoA <=> (S)-3-Hydroxytetradecanoyl-CoA. Reaction R04740. No gene is listed for this step.
7. (S)-3-Hydroxytetradecanoyl-CoA <=> 3-Oxotetradecanoyl-CoA. Reaction R04739. No gene is listed for this step.
8. 3-Oxotetradecanoyl-CoA <=> Lauroyl-CoA + Acetyl-CoA. Lauroyl-CoA + Acetyl-CoA <=> CoA + 3-Oxotetradecanoyl-CoA (R03858, EC 2.3.1.16). Catalysed by acetyl-CoA acyltransferase: paaJ-3.
9. Lauroyl-CoA => 2-trans-Dodecenoyl-CoA. Lauroyl-CoA + FAD <=> 2-trans-Dodecenoyl-CoA + FADH2 (R03857, EC 1.3.8.7). Catalysed by acyl-CoA dehydrogenase: LBL_0211, caiA-4, caiA-2, LBL_2512.
10. 2-trans-Dodecenoyl-CoA <=> (S)-3-Hydroxydodecanoyl-CoA. Reaction R04170. No gene is listed for this step.
11. (S)-3-Hydroxydodecanoyl-CoA <=> 3-Oxododecanoyl-CoA. Reaction R04741. No gene is listed for this step.
12. 3-Oxododecanoyl-CoA <=> Decanoyl-CoA + Acetyl-CoA. Decanoyl-CoA + Acetyl-CoA <=> CoA + 3-Oxododecanoyl-CoA (R04742, EC 2.3.1.16). Catalysed by acetyl-CoA acyltransferase: paaJ-3.
13. Decanoyl-CoA => trans-Dec-2-enoyl-CoA. Decanoyl-CoA + FAD <=> trans-Dec-2-enoyl-CoA + FADH2 (R04754, EC 1.3.8.7). Catalysed by acyl-CoA dehydrogenase: LBL_0211, caiA-4, caiA-2, LBL_2512.
14. trans-Dec-2-enoyl-CoA <=> (S)-Hydroxydecanoyl-CoA. Reaction R04744. No gene is listed for this step.
15. (S)-Hydroxydecanoyl-CoA <=> 3-Oxodecanoyl-CoA. Reaction R04743. No gene is listed for this step.
16. 3-Oxodecanoyl-CoA <=> Octanoyl-CoA + Acetyl-CoA. Octanoyl-CoA + Acetyl-CoA <=> CoA + 3-Oxodecanoyl-CoA (R03778, EC 2.3.1.16). Catalysed by acetyl-CoA acyltransferase: paaJ-3.
17. Octanoyl-CoA => trans-Oct-2-enoyl-CoA. Octanoyl-CoA + FAD <=> trans-Oct-2-enoyl-CoA + FADH2 (R03777, EC 1.3.8.7). Catalysed by acyl-CoA dehydrogenase: LBL_0211, caiA-4, caiA-2, LBL_2512.
18. trans-Oct-2-enoyl-CoA <=> (S)-3-Hydroxyoctanoyl-CoA. Reaction R04746. No gene is listed for this step.
19. (S)-3-Hydroxyoctanoyl-CoA <=> 3-Oxooctanoyl-CoA. Reaction R04745. No gene is listed for this step.
20. 3-Oxooctanoyl-CoA <=> Hexanoyl-CoA + Acetyl-CoA. Hexanoyl-CoA + Acetyl-CoA <=> CoA + 3-Oxooctanoyl-CoA (R04747, EC 2.3.1.16). Catalysed by acetyl-CoA acyltransferase: paaJ-3.
21. Hexanoyl-CoA => trans-Hex-2-enoyl-CoA. Hexanoyl-CoA + FAD <=> trans-Hex-2-enoyl-CoA + FADH2 (R04751, EC 1.3.8.7). Catalysed by acyl-CoA dehydrogenase: LBL_0211, caiA-4, caiA-2, LBL_2512.
22. trans-Hex-2-enoyl-CoA <=> (S)-Hydroxyhexanoyl-CoA. Reaction R04749. No gene is listed for this step.
23. (S)-Hydroxyhexanoyl-CoA <=> 3-Oxohexanoyl-CoA. Reaction R04748. No gene is listed for this step.
24. 3-Oxohexanoyl-CoA <=> Butanoyl-CoA + Acetyl-CoA. Acetyl-CoA + Butanoyl-CoA <=> CoA + 3-Oxohexanoyl-CoA (R01177, EC 2.3.1.16, 2.3.1.9). Catalysed by acetyl-CoA C-acetyltransferase: paaJ-5 (LBL_0162), paaJ-2 (LBL_2507), paaJ-1 (LBL_2528); acetyl-CoA acyltransferase: paaJ-3.
25. Butanoyl-CoA <=> Crotonoyl-CoA. Butanoyl-CoA + FAD <=> FADH2 + Crotonoyl-CoA (R01175, EC 1.3.8.7). Catalysed by acyl-CoA dehydrogenase: LBL_0211, caiA-4, caiA-2, LBL_2512.
26. Crotonoyl-CoA <=> (S)-3-Hydroxybutanoyl-CoA. Reaction R03026. No gene is listed for this step.
27. (S)-3-Hydroxybutanoyl-CoA <=> Acetoacetyl-CoA. Reaction R01975. No gene is listed for this step.
28. Acetoacetyl-CoA <=> Acetyl-CoA. 2 Acetyl-CoA <=> CoA + Acetoacetyl-CoA (R00238, EC 2.3.1.16, 2.3.1.9). Catalysed by acetyl-CoA C-acetyltransferase: paaJ-5, paaJ-2, paaJ-1; acetyl-CoA acyltransferase: paaJ-3.

Further reactions
- Acetyl-[acyl-carrier protein] + Malonyl-[acyl-carrier protein] => Acetoacetyl-[acp]. Acetyl-[acyl-carrier protein] + Malonyl-[acyl-carrier protein] <=> Acetoacetyl-[acp] + CO2 + Acyl-carrier protein (R04355, EC 2.3.1.179). Catalysed by 3-oxoacyl-[acyl-carrier-protein] synthase II: fabB (LBL_2172).
- Acetoacetyl-[acp] => (3R)-3-Hydroxybutanoyl-[acyl-carrier protein]. (3R)-3-Hydroxybutanoyl-[acyl-carrier protein] + NADP+ <=> Acetoacetyl-[acp] + NADPH + H+ (R04533, EC 1.1.1.100). Catalysed by 3-oxoacyl-[acyl-carrier protein] reductase: LBL_0938, LBL_1525, LBL_2627.
- Butyryl-[acp] + Malonyl-[acyl-carrier protein] => 3-Oxohexanoyl-[acp]. Butyryl-[acp] + Malonyl-[acyl-carrier protein] <=> 3-Oxohexanoyl-[acp] + CO2 + Acyl-carrier protein (R04952, EC 2.3.1.179). Catalysed by 3-oxoacyl-[acyl-carrier-protein] synthase II: fabB.
- 3-Oxohexanoyl-[acp] => (3R)-3-Hydroxyhexanoyl-[acyl-carrier protein]. (3R)-3-Hydroxyhexanoyl-[acyl-carrier protein] + NADP+ <=> 3-Oxohexanoyl-[acp] + NADPH + H+ (R04953, EC 1.1.1.100). Catalysed by 3-oxoacyl-[acyl-carrier protein] reductase: LBL_0938, LBL_1525, LBL_2627.
- Hexanoyl-[acp] + Malonyl-[acyl-carrier protein] => 3-Oxooctanoyl-[acp]. Hexanoyl-[acp] + Malonyl-[acyl-carrier protein] <=> 3-Oxooctanoyl-[acp] + CO2 + Acyl-carrier protein (R04957, EC 2.3.1.179). Catalysed by 3-oxoacyl-[acyl-carrier-protein] synthase II: fabB.
- 3-Oxooctanoyl-[acp] => (3R)-3-Hydroxyoctanoyl-[acyl-carrier protein]. (3R)-3-Hydroxyoctanoyl-[acyl-carrier protein] + NADP+ <=> 3-Oxooctanoyl-[acp] + NADPH + H+ (R04536, EC 1.1.1.100). Catalysed by 3-oxoacyl-[acyl-carrier protein] reductase: LBL_0938, LBL_1525, LBL_2627.
- Octanoyl-[acp] + Malonyl-[acyl-carrier protein] => 3-Oxodecanoyl-[acp]. Octanoyl-[acp] + Malonyl-[acyl-carrier protein] <=> 3-Oxodecanoyl-[acp] + CO2 + Acyl-carrier protein (R04960, EC 2.3.1.179). Catalysed by 3-oxoacyl-[acyl-carrier-protein] synthase II: fabB.
- 3-Oxodecanoyl-[acp] => (3R)-3-Hydroxydecanoyl-[acyl-carrier protein]. (3R)-3-Hydroxydecanoyl-[acyl-carrier protein] + NADP+ <=> 3-Oxodecanoyl-[acp] + NADPH (R04534, EC 1.1.1.100). Catalysed by 3-oxoacyl-[acyl-carrier protein] reductase: LBL_0938, LBL_1525, LBL_2627.
- Decanoyl-[acp] + Malonyl-[acyl-carrier protein] => 3-Oxododecanoyl-[acp]. Decanoyl-[acp] + Malonyl-[acyl-carrier protein] <=> 3-Oxododecanoyl-[acp] + CO2 + Acyl-carrier protein (R04963, EC 2.3.1.179). Catalysed by 3-oxoacyl-[acyl-carrier-protein] synthase II: fabB.
- 3-Oxododecanoyl-[acp] => (3R)-3-Hydroxydodecanoyl-[acyl-carrier protein]. (3R)-3-Hydroxydodecanoyl-[acyl-carrier protein] + NADP+ <=> 3-Oxododecanoyl-[acp] + NADPH + H+ (R04964, EC 1.1.1.100). Catalysed by 3-oxoacyl-[acyl-carrier protein] reductase: LBL_0938, LBL_1525, LBL_2627.
- Dodecanoyl-[acyl-carrier protein] + Malonyl-[acyl-carrier protein] => 3-Oxotetradecanoyl-[acp]. Dodecanoyl-[acyl-carrier protein] + Malonyl-[acyl-carrier protein] <=> 3-Oxotetradecanoyl-[acp] + CO2 + Acyl-carrier protein (R04726, EC 2.3.1.179). Catalysed by 3-oxoacyl-[acyl-carrier-protein] synthase II: fabB.
- 3-Oxotetradecanoyl-[acp] => (3R)-3-Hydroxytetradecanoyl-[acyl-carrier protein]. (3R)-3-Hydroxytetradecanoyl-[acyl-carrier protein] + NADP+ <=> 3-Oxotetradecanoyl-[acp] + NADPH + H+ (R04566, EC 1.1.1.100). Catalysed by 3-oxoacyl-[acyl-carrier protein] reductase: LBL_0938, LBL_1525, LBL_2627.
- Tetradecanoyl-[acp] + Malonyl-[acyl-carrier protein] => 3-Oxohexadecanoyl-[acp]. Tetradecanoyl-[acp] + Malonyl-[acyl-carrier protein] <=> 3-Oxohexadecanoyl-[acp] + CO2 + Acyl-carrier protein (R04968, EC 2.3.1.179). Catalysed by 3-oxoacyl-[acyl-carrier-protein] synthase II: fabB.
- 3-Oxohexadecanoyl-[acp] => (3R)-3-Hydroxypalmitoyl-[acyl-carrier protein]. (3R)-3-Hydroxypalmitoyl-[acyl-carrier protein] + NADP+ <=> 3-Oxohexadecanoyl-[acp] + NADPH + H+ (R04543, EC 1.1.1.100). Catalysed by 3-oxoacyl-[acyl-carrier protein] reductase: LBL_0938, LBL_1525, LBL_2627.
- Acetyl-CoA + Malonyl-[acyl-carrier protein] => Acetoacetyl-[acp]. Acetyl-CoA + Malonyl-[acyl-carrier protein] <=> Acetoacetyl-[acp] + CoA + CO2 (R10707, EC 2.3.1.180). Catalysed by 3-oxoacyl-[acyl-carrier-protein] synthase III: fabH (LBL_2178).
- Hexadecanoic acid => Palmitoyl-CoA. ATP + Hexadecanoic acid + CoA <=> AMP + Palmitoyl-CoA + Diphosphate (R01280, EC 6.2.1.3). Catalysed by long-chain-fatty-acid---CoA ligase: LBL_0050, LBL_1537.
- Hexadecanoyl-[acp] => 3-Oxostearoyl-[acp]. Hexadecanoyl-[acp] + Malonyl-[acyl-carrier protein] <=> 3-Oxostearoyl-[acp] + Acyl-carrier protein + CO2 (R07762, EC 2.3.1.179). Catalysed by 3-oxoacyl-[acyl-carrier-protein] synthase II: fabB.
- 3-Oxostearoyl-[acp] => (3R)-3-Hydroxyoctadecanoyl-[acyl-carrier protein]. 3-Oxostearoyl-[acp] + NADPH + H+ <=> (3R)-3-Hydroxyoctadecanoyl-[acyl-carrier protein] + NADP+ (R07763, EC 1.1.1.100). Catalysed by 3-oxoacyl-[acyl-carrier protein] reductase: LBL_0938, LBL_1525, LBL_2627.
- Links Stearoyl-CoA and Oleoyl-CoA. Stearoyl-CoA + 2 Ferrocytochrome b5 + Oxygen + 2 H+ <=> Oleoyl-CoA + 2 Ferricytochrome b5 + 2 H2O (R02222, EC 1.14.19.1). Catalysed by stearoyl-CoA desaturase (Delta-9 desaturase): LBL_4058.

Modules complete in this genome
- beta-Oxidation, acyl-CoA synthesis (M00086)
